De Novo Triacylglycerol Biosynthesis TG(18:1(11Z)/22:0/24:0) (SMP0066335, PW067345)

Organism: Mus musculus
Category: Metabolite Pathway / Metabolic

Description
A triglyceride (TG, triacylglycerol, TAG, or triacylglyceride) is an ester derived from glycerol and three fatty acids. Triglycerides are the main constituents of body fat in humans and other animals, as well as vegetable fat. They are also present in the blood to enable the bidirectional transference of adipose fat and blood glucose from the liver, and are a major component of human skin oils (Wikipedia). De novo biosynthesis of triglycerides is also known as the phosphatidic acid pathway, and it is mainly associated with the liver and adipose tissue. All membrane-localized enzymes are coloured dark green in the image. First, dihydroxyacetone phosphate (or glycerone phosphate) from glycolysis is used by the cytosolic enzyme glycerol-3-phosphate dehydrogenase [NAD(+)] to synthesize sn-glycerol 3-phosphate. Second, the mitochondrial outer membrane enzyme glycerol-3-phosphate acyltransferase esterifies an acyl-group to the sn-1 position of sn-glycerol 3-phosphate to form 1-acyl-sn-glycerol 3-phosphate (lysophosphatidic acid or LPA). The next three steps are localized to the endoplasmic reticulum membrane. The enzyme 1-acyl-sn-glycerol-3-phosphate acyltransferase converts LPA into phosphatidic acid (1,2-diacyl-sn-glycerol 3-phosphate) by esterifying an acyl-group to the sn-2 position of the glycerol backbone. Next, magnesium-dependent phosphatidate phosphatase catalyzes the conversion of phosphatidic acid into diacylglycerol. Last, the enzyme diacylglycerol O-acyltransferase synthesizes triacylglycerol from diacylglycerol and a fatty acyl-CoA.

Reactions
1. NADH + Dihydroxyacetone phosphate + Hydrogen Ion => NAD + Glycerol 3-phosphate; enzyme: Glycerol-3-phosphate dehydrogenase [NAD(+)], cytoplasmic (Gpd1)
2. Glycerol 3-phosphate + cis-Vaccenoyl-CoA => Coenzyme A + LPA(18:1(11Z)/0:0); enzyme: Glycerol-3-phosphate acyltransferase 1, mitochondrial (Gpam)
3. Transport: LPA(18:1(11Z)/0:0) [Mitochondrial Outer Membrane] => LPA(18:1(11Z)/0:0) [Endoplasmic Reticulum Membrane]
4. Docosanoyl-CoA + LPA(18:1(11Z)/0:0) => Coenzyme A + PA(18:1(11Z)/22:0); enzyme: 1-acyl-sn-glycerol-3-phosphate acyltransferase beta (Agpat2)
5. PA(18:1(11Z)/22:0) + Water => DG(18:1(11Z)/22:0/0:0) + Phosphate; enzyme: Phosphatidate phosphatase LPIN1 (Lpin1)
6. Tetracosanoyl-CoA + DG(18:1(11Z)/22:0/0:0) => Coenzyme A + TG(18:1(11Z)/22:0/24:0); enzyme: Diacylglycerol O-acyltransferase 1 (Dgat1)

Linked pathways
Glycolysis via Dihydroxyacetone phosphate

Proteins
Diacylglycerol O-acyltransferase 1 (Dgat1, Q9Z2A7); Glycerol-3-phosphate acyltransferase 1, mitochondrial (Gpam, Q61586); Phosphatidate phosphatase LPIN1 (Lpin1, Q91ZP3); 1-acyl-sn-glycerol-3-phosphate acyltransferase beta (Agpat2, Q8K3K7); Glycerol-3-phosphate dehydrogenase [NAD(+)], cytoplasmic (Gpd1, P13707)

Metabolites
Coenzyme A; DG(18:1(11Z)/22:0/0:0); Dihydroxyacetone phosphate; Docosanoyl-CoA; Glycerol 3-phosphate; Hydrogen Ion; LPA(18:1(11Z)/0:0); NAD; NADH; PA(18:1(11Z)/22:0); Phosphate; TG(18:1(11Z)/22:0/24:0); Tetracosanoyl-CoA; Water; cis-Vaccenoyl-CoA

References
PMID 8944226, PMID 3027100, PMID 3755721, PMID 3015943, PMID 11792863, PMID 11138012, PMID 16141072